One subsystem of 1262793.0 (lanl/friendlyNets), a genome-scale metabolic model of Clostridium sp. CAG:302: 3 reactions and 2 genes.
The model file names no subsystems; reactions are grouped by the subsystem or pathway that their identifiers have in BiGG, VMH, KEGG or MetaCyc, so a group may be only a fragment of its pathway.

1. UDP-N-acetylmuramoyl-L-alanyl-D-glutamate:(L)-meso-2,6-diaminoheptanedioate gamma-ligase (ADP-forming), EC 6.3.2.13
   meso-2,6-Diaminopimelate + UDP-N-acetylmuramoyl-L-alanyl-D-glutamate + ATP -> ADP + Phosphate + H+ + UDP-N-acetylmuramoyl-L-alanyl-D-gamma-glutamyl-meso-2-6-diaminopimelate  (cytosol)
   Genes: CDB91438.1

2. UDP-N-acetylmuramoyl-L-alanyl-D-glutamyl-meso-2,6-diaminoheptanedioate:D-alanyl-D-alanine ligase(ADP-forming), EC 6.3.2.10, 6.3.2.15
   ATP + Ala-Ala + UDP-N-acetylmuramoyl-L-alanyl-D-gamma-glutamyl-meso-2-6-diaminopimelate -> ADP + Phosphate + H+ + UDP-N-acetylmuramoyl-L-alanyl-D-glutamyl-6-carboxy-L-lysyl-D-alanyl- D-alanine  (cytosol)
   Genes: CDB91976.1

3. rxn03012, EC 3.5.99.-
   L-2-Amino-6-oxopimelate -> tetrahydrodipicolinate + H2O + H+  (cytosol)

Subsystem: Lysine biosynthesis